One subsystem of Listeria_monocytogenes_4a_L99 (opencobra/cobratoolbox), a genome-scale metabolic model of Listeria monocytogenes: 6 reactions and 4 genes.

reaction | equation | compartment | EC | gene rule | PMID
formate dehydrogenase | NAD+ + Formate => CO2 + NADH | cytosol | 1.2.1.2 | 565047.3.peg.2622 or 565047.3.peg.2620 | -
Glycolate dehydrogenase (NAD) | H+ + NADH + glyoxylate => NAD+ + glycolate | cytosol | 1.1.1.26, 1.1.1.29, 1.1.1.79 | 565047.3.peg.64 and 565047.3.peg.64 | -
Glycolate dehydrogenase (NADP) | H+ + NADPH + glyoxylate => NADP+ + glycolate | cytosol | 1.1.1.79 | 565047.3.peg.64 and 565047.3.peg.64 | -
lacaldehyde reductase (S-propane-1,2-diol forming) | H+ + NADH + (S)-lactaldehyde <=> (S)-propane-1,2-diol + NAD+ | cytosol | 1.1.1.77 | - | -
tartronate semialdehyde reductase | H+ + NADH + 2-Hydroxy-3-oxopropanoate <=> NAD+ + D-glycerate | cytosol | 1.1.1, 1.1.1.60 | 565047.3.peg.1032 | -
tartronate semialdehyde reductase, NADP | H+ + NADPH + 2-Hydroxy-3-oxopropanoate => NADP+ + D-glycerate | cytosol | - | 565047.3.peg.1032 | -

Genes: 565047.3.peg.2622, 565047.3.peg.2620, 565047.3.peg.64, 565047.3.peg.1032

Subsystem: Glyoxylate and dicarboxylate metabolism